A KEGG organism pathway
Organism: Mycoplasma capricolum subsp. capripneumoniae 87001 (Prokaryotes > Bacteria > Mycoplasmatota > Mycoplasma)
Derived from the reference map by orthology, which does not show that the pathway is active here.

Reactions
  Cys-Gly => Glycine + L-Cysteine. Cys-Gly + H2O <=> L-Cysteine + Glycine (R00899, EC 3.4.11.1). Catalysed by leucyl aminopeptidase: MCCG_0183, MCCG_0223.
  R-S-Cysteinylglycine => S-Substituted L-cysteine + Glycine. R-S-Cysteinylglycine + H2O <=> S-Substituted L-cysteine + Glycine (R04951, EC 3.4.11.1). Catalysed by leucyl aminopeptidase: MCCG_0183, MCCG_0223.
  NADP+ => NADPH. 6-Phospho-D-gluconate + NADP+ <=> D-Ribulose 5-phosphate + CO2 + NADPH + H+ (R01528, EC 1.1.1.44). Catalysed by 6-phosphogluconate dehydrogenase: MCCG_0542.

This pathway is Glutathione metabolism - Mycoplasma capricolum subsp. capripneumoniae 87001.
KEGG pathway mcai00480
Class: Metabolism > Metabolism of other amino acids
